A KEGG organism pathway
Organism: Aureimonas sp. OT7 (Prokaryotes > Bacteria > Alphaproteobacteria > Aureimonas)
The steps and any description are KEGG's general ones. This genome's genes are matched to them by orthology.

Reactions
- Palmitoyl-CoA => Hexadecanoic acid. Palmitoyl-CoA + H2O <=> CoA + Hexadecanoic acid (R01274, EC 3.1.2.2, 3.1.2.20, 3.1.2.-). Catalysed by acyl-CoA thioesterase I: IGS74_04690; acyl-CoA thioesterase II: tesB (IGS74_00185); acyl-CoA thioesterase: IGS74_06270.

This pathway is Biosynthesis of unsaturated fatty acids - Aureimonas sp. OT7.
KEGG pathway aala01040
Class: Metabolism > Lipid metabolism
